One subsystem of EMBL GEMs Bacillus timonensis MM10403188, a genome-scale metabolic model of Bacillus timonensis MM10403188: 3 reactions and 8 genes.
The model file names no subsystems; reactions are grouped by the subsystem or pathway that their identifiers have in BiGG, VMH, KEGG or MetaCyc, so a group may be only a fragment of its pathway.

1. FMN reductase  NADPH dependent
   FMN + H+ + NADPH => NADP+ + Flavin mononucleotide reduced  (cytosol)
   Genes: WP_010284494.1

2. Menauinol oxidase  72 protons
   4 H+ [cytosol] + 0.5 O2 [cytosol] + Menaquinol 7 [cytosol] => H2O [cytosol] + 4 H+ [extracellular space] + Menaquinone 7 [cytosol]
   Genes: WP_010677849.1 and WP_010677850.1 and WP_010677851.1 and WP_010677852.1

3. NADH dehydrogenase  Menaquinone 7  no proton
   H+ + NADH + Menaquinone 7 => NAD+ + Menaquinol 7  (cytosol)
   Genes: WP_010281027.1 or WP_010676414.1 or WP_010676417.1

Genes: WP_010677849.1, WP_010677850.1, WP_010677851.1, WP_010677852.1, WP_010284494.1, WP_010281027.1, WP_010676414.1, WP_010676417.1

Subsystem: Membrane bioenergetics